Heavy Metal Tolerance in an organism or community that the file does not name
Subsystem of SRR9205575.asm1 (Gibbons-Lab/2021_microbiome_course_data), a genome-scale metabolic model of an organism or community that the file does not name. It holds 4 reactions and 2 genes.
The model file names no subsystems; reactions are grouped by the subsystem or pathway that their identifiers have in BiGG, VMH, KEGG or MetaCyc, so a group may be only a fragment of its pathway.

1. Cadmium  Cd2  transport out via proton antiport  cytosolexternal (CD2t5)
   Cadmium [cytosol] + H+ [periplasm] -> Cadmium [extracellular space] + H+ [cytosol]
   Genes: k141_71_49 and k141_89_77

2. Cadmium  Cd2  transport out via proton antiport  periplasmexternal (CD2t6)
   Cadmium [periplasm] + H+ [periplasm] -> Cadmium [extracellular space] + H+ [cytosol]
   Genes: k141_71_49 and k141_89_77

3. Zinc  Zn2  transport out via proton antiport  cytosolexternal (ZN2t5)
   H+ [periplasm] + Zinc [cytosol] -> H+ [cytosol] + Zinc [extracellular space]
   Genes: k141_71_49 or (k141_71_49 and k141_89_77)

4. Zinc  Zn2  transport out via proton antiport  periplasmexternal (ZN2t6)
   H+ [periplasm] + Zinc [periplasm] -> H+ [cytosol] + Zinc [extracellular space]
   Genes: k141_71_49 or (k141_71_49 and k141_89_77)